AGORA2 Helicobacter pylori HP250BFiii, a genome-scale metabolic model of Helicobacter pylori HP250BFiii: subsystems with one or two reactions
Reactions are grouped by the subsystem they have in other AGORA2 strains.

Ascorbate and aldarate metabolism
1. 2-Dehydro-3-deoxy-L-arabinonate hydro-lyase (2DDPENTHL), EC 4.2.1.43
   2-Dehydro-3-deoxy-L-pentonate => 2,5-Dioxopentanoate + H2O  (cytoplasm)
   Genes: WP_001950250.1 or HMPREF1445_RS05500

Benzoate degradation
1. 4-oxalocrotonate tautomerase (2HMCOXT), EC 5.3.2.6
   2-Hydroxymuconate <=> 4-Oxalocrotonate  (cytoplasm)
   Genes: HMPREF1445_RS06860

Butanoate metabolism
1. 2-hydroxyglutarate dehydrogenase (2HYDOGDH), EC 1.1.99.2
   2-Oxoglutarate + H+ + NADH <=> 2-hydroxyglutarate + NAD+  (cytoplasm)
   Genes: HMPREF1445_RS05775 or WP_000285060.1

Carbon fixation pathways in prokaryotes
1. 3-Hydroxypropionyl-CoA hydro-lyase (3HPCOAHL)
   3-hydroxypropanoyl-CoA(4-) <=> H2O + acryloyl-CoA(4-)  (cytoplasm)
   Genes: WP_001949200.1 or HMPREF1445_RS02990

Plant polysaccharide degradation
1. UDP-apiose:apigenin 7-O-beta-D-glucoside 2-O-beta-D-apiofuranosyltransferase (ABGAFT)
   Apigenin 7-O-beta-D-glucoside + UDP-apiose <=> Apigenin 7-O-[beta-D-apiosyl-(1->2)-beta-D-glucoside] + H+ + UDP  (cytoplasm)
   Genes: HMPREF1445_RS03960

Atrazine degradation
1. biuret amidohydrolase (BUAMDH)
   Biuret + H2O <=> Allophanate + Ammonium  (cytoplasm)
   Genes: WP_001949865.1 or HMPREF1445_RS09240
2. Biuret amidohydrolase (BURTADH)
   Biuret + H2O + H+ <=> CO2 + Ammonium + Urea  (cytoplasm)
   Genes: WP_001949865.1 or HMPREF1445_RS09240

Transport, extracellular
1. Benzamide diffusion extracellular to periplasm (BZAMtex)
   Benzamide [extracellular] <=> Benzamide [periplasm]

C5-branched dibasic acid metabolism
1. (3S)-citryl-CoA oxaloacetate-lyase (acetyl-CoA-forming) (CCOAOAAL)
   (3S)-Citryl-CoA <=> Acetyl-CoA + H+ + Oxaloacetate  (cytoplasm)
   Genes: WP_033587475.1 or HMPREF1445_RS03900

Squalene and cholesterol synthesis
1. Diphosphomevalonate Decarboxylase, Cytosol (DPMVDc)
   (R)-5-Diphosphomevalonate + ATP => ADP + CO2 + Isopentenyl diphosphate + phosphate  (cytoplasm)
   Genes: WP_025448487.1
2. (2E,6E)-farnesyl-diphosphate diphosphate-lyase(alpha-farnesene-forming) (FDPDPL)
   Farnesyl diphosphate <=> alpha-Farnesene + Diphosphate  (cytoplasm)
   Genes: HMPREF1445_RS06590 or WP_001949142.1

Methane metabolism
1. alpha,beta-Dihydroxyethyl-TPP:formaldehyde glycolaldehydetransferase (FALDGAT)
   alpha,beta-Dihydroxyethyl-ThDP + formaldehyde <=> glycerone + H+ + Thiamine diphosphate  (cytoplasm)
   Genes: WP_025448468.1
2. D-Xylulose-5-phosphate:formaldehyde glycolaldehydetransferase (X5PGAT)
   formaldehyde + D-xylulose 5-phosphate(2-) <=> glycerone + Glyceraldehyde 3-phosphate  (cytoplasm)
   Genes: WP_025448468.1

Bile acid metabolism
1. Glycodeoxycholate hydrolysis by bile salt hydrolase (EC 3.5.1.24), periplasmatic (GDCABSHepp)
   Glycodeoxycholic Acid + H2O => deoxycholic acid + Glycine + H+  (periplasm)
2. Taurodeoxycholate hydrolysis by bile salt hydrolase (EC 3.5.1.24), periplasmatic (TDCABSHepp)
   H2O + Taurodeoxycholic acid => deoxycholic acid + Taurine  (periplasm)

tRNA Charging
1. glutamyl-tRNA reductase (GLUTRR), EC 1.2.1.70
   L-Glutamyl-tRNA(Glu) + H+ + NADPH => L-Glutamate 1-semialdehyde + NADP+ + tRNA (Glu)  (cytoplasm)
   Genes: WP_001949882.1 or HMPREF1445_RS04170
2. Glutamyl-tRNA synthetase (GLUTRS), EC 6.1.1.17
   ATP + L-glutamate + tRNA (Glu) => AMP + L-Glutamyl-tRNA(Glu) + Diphosphate  (cytoplasm)
   Genes: HMPREF1445_RS03130

Geraniol degradation
1. geranial:NAD+ oxidoreductase (GRNLOR)
   H2O + NAD+ + trans-Citral <=> Geranic acid + 2 H+ + NADH  (cytoplasm)
   Genes: WP_001949375.1 or HMPREF1445_RS04685

Sphingolipid metabolism
1. Sphingomyelin Phosphodiesterase (HMR_0795), EC 3.1.4.12
   H2O + sphingomyelin betaine => choline phosphate(1-) + N-acylsphingosine + H+  (cytoplasm)
   Genes: HMPREF1445_RS05815

Selenoamino acid metabolism
1. Cystathionine Gamma-Lyase (HMR_7137), EC 4.4.1.1
   H2O + selenomethionine <=> 2-Oxobutanoate + Methaneselenol + Ammonium  (cytoplasm)
   Genes: 1159073.3.1570.peg
2. Selanocystathionine Beta-Synthase (SELCYSTS), EC 4.2.1.22
   Selenohomocysteine + L-serine => H2O + Selenocystathionine  (cytoplasm)
   Genes: HMPREF1445_RS05830

Taurine and hypotaurine metabolism
1. 3-Sulfoalanine Carboxy-Lyase (LCYSTCBOXL), EC 4.1.1.15, 4.1.1.29
   L-cysteate(1-) + H+ => CO2 + Taurine  (cytoplasm)
   Genes: WP_001949206.1 or HMPREF1445_RS06105
2. L-arginine:taurine amidinotransferase (TAUAT)
   L-arginine + Taurine <=> Ornithine + Taurocyamine  (cytoplasm)
   Genes: HMPREF1445_RS07875 or WP_001950121.1

Histone phosphorylation
1. [Protein]-L-serine epimerase (LSERE)
   Protein serine <=> [Protein]-D-serine  (cytoplasm)
   Genes: HMPREF1445_RS08580 or WP_001949535.1
2. ATP:protein-L-histidine N(pi)-phosphotransferase (PHPT)
   ATP + Protein histidine => ADP + H+ + Protein N-pros-phosphohistidine  (cytoplasm)
   Genes: HMPREF1445_RS04340 or WP_025448430.1

Limonene and pinene degradation
1. cis-2-Methyl-5-isopropylhexa-2,5-dienal dehydrogenase (MIPHDDH)
   cis-2-Methyl-5-isopropylhexa-2,5-dienal + H2O + NAD+ <=> cis-2-Methyl-5-isopropylhexa-2,5-dienoic acid + 2 H+ + NADH  (cytoplasm)
   Genes: HMPREF1445_RS04685 or WP_001949375.1
2. trans-2-Methyl-5-isopropylhexa-2,5-dienal dehydrogenase (TMIPHDH)
   H2O + NAD+ + trans-2-Methyl-5-isopropylhexa-2,5-dienal <=> 2 H+ + NADH + trans-2-Methyl-5-isopropylhexa-2,5-dienoic acid  (cytoplasm)
   Genes: WP_001949375.1 or HMPREF1445_RS04685

Naphthalene degradation
1. Spore photoproduct lyase (EC 4.1.99.-) (NP2MSUCCS)
   2-Methylnaphthalene + Fumarate => Naphthyl-2-methyl-succinic acid  (cytoplasm)
   Genes: WP_001949858.1

Cyanoamino acid metabolism
1. (Z)-phenylacetaldehyde-oxime hydro-lyase (PACALDOHL)
   (Z)-Phenylacetaldehyde oxime <=> Benzyl cyanide + H2O  (cytoplasm)
   Genes: WP_001949094.1 or HMPREF1445_RS02400

Oxidative phosphorylation
1. Inorganic Diphosphatase (PPA), EC 3.6.1.1
   H2O + Diphosphate => H+ + 2 phosphate  (cytoplasm)
   Genes: WP_001047374.1 or HMPREF1445_RS08235

Isoquinoline alkaloid biosynthesis
1. S-Adenosyl-L-methionine:unsaturated-phospholipid methyltransferase (SALMMT)
   S-Adenosyl-L-methionine + Phospholipid olefinic fatty acid <=> S-Adenosyl-L-homocysteine + H+ + Phospholipid methylene fatty acid  (cytoplasm)
   Genes: HMPREF1445_RS07815

Others
1. Trimetaphosphate hydrolase (TMPH)
   H2O + Trimetaphosphate <=> H+ + triphosphate(5-)  (cytoplasm)
   Genes: WP_001949806.1
2. Peptide-methionine thioredoxin-disulfide S-oxidoreductase (TRDOXOX)
   H2O + Peptide-L-methionine + Oxidized thioredoxin <=> Peptide-L-methionine (R)-S-oxide + Reduced thioredoxin  (cytoplasm)
   Genes: HMPREF1445_RS05180

Unassigned
1. Isocitrate:NADP+ Oxidoreductase (Decarboxylating) Ec:1.1.1.42 (r0422)
   Isocitrate + NADP+ <=> oxalatosuccinate(3-) + H+ + NADPH  (cytoplasm)
   Genes: HMPREF1445_RS05420
2. Oxalosuccinate:NADP+ Oxidoreductase (Decarboxylating) Ec:1.1.1.42 (r0082)
   oxalatosuccinate(3-) + H+ => 2-Oxoglutarate + CO2  (cytoplasm)
   Genes: HMPREF1445_RS05420

CoA catabolism
1. ATP:Pantothenate 4-Phosphotransferase (r0679), EC 2.7.1.33
   N-[(R)-pantothenoyl]-L-cysteinate + ATP <=> N-((R)-4-Phosphopantothenoyl)-L-cysteine + ADP + H+  (cytoplasm)
   Genes: WP_001949809.1

Bile acid synthesis
1. Alcohol Dehydrogenase Bile Acid Biosynthesis (r0739)
   NAD+ + 5beta-cholestane-3alpha,7alpha,26-triol <=> H+ + NADH + 3alpha,7alpha-dihydroxy-5beta-cholestan-26-al  (cytoplasm)
   Genes: HMPREF1445_RS02970 or HMPREF1445_RS08845 or WP_025448456.1